Pyrimidine Deoxyribonucleosides Degradation (SMP0646163)

Organism: Odoribacter splanchnicus DSM 20712
Category: Metabolite Pathway / Metabolic
Propagated by homology from SMP0002075

Summary
The degradation of deoxycytidine starts with deoxycytidine being introduced into the cytosol through either a nupG or nupC symporter. Once inside, it can can be degrade through water,a hydrogen ion and a deoxycytidien deaminsa resultin in the release of a ammonium and a a deoxyuridine. The deoxyuridine is then degraded through a uracil phosphorylase resulting in the release of a deoxyribose 1-phosphate and a uracil. The degradation of thymidine starts with thymidine being introduced into the cytosol through either a nupG or nupC symporter. Thymidine is then degrades through a phosphorylase resulting in the release of a thymine and a deoxyribose 1-phosphate.